One subsystem of 1357_or_mb1_mdr_rdr_dp_mb2_lib_bz_fix (JorgeAEP/JorgeEspejel_MasterThesis), a genome-scale metabolic model of an organism or community that the file does not name: 96 reactions and 8 genes.
The model file names no subsystems; reactions are grouped by the subsystem or pathway that their identifiers have in BiGG, VMH, KEGG or MetaCyc, so a group may be only a fragment of its pathway.

1. 3 Hydroxyacyl ACPCoA Transacylase
   (R)-3-Hydroxytetradecanoyl-[acyl-carrier protein] + CoA <-> Acyl carrier protein + (R)-3-hydroxytetradecanoyl-coa  (cytosol)
   Genes: DGOLGJ_02011
   MetaNetX MNXR94872

2. 3 hydroxyacyl Coa dehydratase   3R  3 hydroxytetradecanoyl CoA
   (R)-3-hydroxytetradecanoyl-coa <-> H2O + Trans-Tetradec-2-enoyl-CoA  (cytosol)
   Genes: DGOLGJ_02778

3. R hydroxy acyl CoA thioesterase  C140
   (R)-3-hydroxytetradecanoyl-coa + H2O -> 3 Hydroxytetradecanoic acid + CoA + H+  (cytosol)
   Genes: DGOLGJ_02702

4. R 3 Hydroxyacid Acyl CoA Synthetase  C140
   3 Hydroxytetradecanoic acid + ATP + CoA -> (R)-3-hydroxytetradecanoyl-coa + AMP + Diphosphate  (cytosol)
   Genes: DGOLGJ_04429 or DGOLGJ_04940 or DGOLGJ_04941

5. 3R  3 Hydroxyacyl CoANADP oxidoreductase, EC 1.1.1.36
   3-Oxotetradecanoyl-CoA + H+ + NADPH <-> (R)-3-hydroxytetradecanoyl-coa + NADP+  (cytosol)
   Genes: DGOLGJ_01649
   MetaNetX MNXR104022

6. R 3 Hydroxyacid Acyl CoA Synthetase  C40
   ATP + (R)-3-Hydroxybutanoate + CoA -> (R)-3-Hydroxybutyryl-CoA + AMP + Diphosphate  (cytosol)
   Genes: DGOLGJ_04429 or DGOLGJ_04940 or DGOLGJ_04941

7. 3 Hydroxy 4 Acetylthiobutanoyl CoA Hydrolase
   3 Hydroxy 4 acetylthiobutanyl CoA + H2O -> 3 Hydroxy 4 acetylthiobutanoic acid + CoA + H+  (cytosol)
   Genes: DGOLGJ_02702

8. 3R  3 Hydroxyacyl CoANADP oxidoreductase, EC 1.1.1.36
   3-Oxodecanoyl-CoA + H+ + NADPH <-> (R)-Hydroxydecanoyl-CoA + NADP+  (cytosol)
   Genes: DGOLGJ_01649
   MetaNetX MNXR104020

9. 3 hydroxyacyl Coa dehydratase   3R  3 hydroxydecanoyl CoA
   (R)-Hydroxydecanoyl-CoA <-> Trans-Dec-2-enoyl-CoA + H2O  (cytosol)
   Genes: DGOLGJ_02778

10. R hydroxy acyl CoA thioesterase  C100
   (R)-Hydroxydecanoyl-CoA + H2O -> 3 hydroxydecanoic acid + CoA + H+  (cytosol)
   Genes: DGOLGJ_02702

11. R 3 Hydroxyacid Acyl CoA Synthetase  C100
   3 hydroxydecanoic acid + ATP + CoA -> (R)-Hydroxydecanoyl-CoA + AMP + Diphosphate  (cytosol)
   Genes: DGOLGJ_04429 or DGOLGJ_04940 or DGOLGJ_04941

12. 3R  3 Hydroxyacyl CoANADP oxidoreductase
   3 oxo 4Z decenoyl CoA + H+ + NADPH <-> 3 Hydroxy 4Z decenoyl CoA + NADP+  (cytosol)
   Genes: DGOLGJ_01649

13. 3 hydroxyacyl Coa dehydratase   R  3 hydroxy  4Z  decenyl CoA
   3 Hydroxy 4Z decenoyl CoA <-> 2 trans 4 cis decadienoyl CoA + H2O  (cytosol)
   Genes: DGOLGJ_02778

14. R hydroxy phenyl acyl CoA thioesterase  C101
   3 Hydroxy 4Z decenoyl CoA + H2O -> 3 Hydroxy 4Z decenic acid + CoA + H+  (cytosol)
   Genes: DGOLGJ_02702

15. R 3 Hydroxyacid Acyl CoA Synthetase  C101
   3 Hydroxy 4Z decenic acid + ATP + CoA -> 3 Hydroxy 4Z decenoyl CoA + AMP + Diphosphate  (cytosol)
   Genes: DGOLGJ_04429 or DGOLGJ_04940 or DGOLGJ_04941

16. R  Hydroxyacyl CoANADP oxidoreductase
   3-Oxododecanoyl-CoA + H+ + NADPH <-> (R)-3-Hydroxydodecanoyl-CoA + NADP+  (cytosol)
   Genes: DGOLGJ_01649
   Rhea 45848, 45849; MetaNetX MNXR104021

17. 3 hydroxyacyl Coa dehydratase   3R  3 hydroxydodecanoyl CoA
   (R)-3-Hydroxydodecanoyl-CoA <-> Trans-Dodec-2-enoyl-CoA + H2O  (cytosol)
   Genes: DGOLGJ_02778

18. R hydroxy acyl CoA thioesterase  C120
   (R)-3-Hydroxydodecanoyl-CoA + H2O -> 3 Hydroxydodecanoic acid + CoA + H+  (cytosol)
   Genes: DGOLGJ_02702

19. R 3 Hydroxyacid Acyl CoA Synthetase  C120
   3 Hydroxydodecanoic acid + ATP + CoA -> (R)-3-Hydroxydodecanoyl-CoA + AMP + Diphosphate  (cytosol)
   Genes: DGOLGJ_04429 or DGOLGJ_04940 or DGOLGJ_04941

20. R  Hydroxyacyl CoANADP oxidoreductase
   3 oxo 5Z dodedecenyl CoA + H+ + NADPH <-> (R)-Hydroxydodecanoyl-5-en-CoA + NADP+  (cytosol)
   Genes: DGOLGJ_01649

21. 3 hydroxyacyl Coa dehydratase   3R  3 hydroxy  5Z  dodedecenyl CoA
   (R)-Hydroxydodecanoyl-5-en-CoA <-> Trans cis dodedeca 2 5 dienoyl CoA + H2O  (cytosol)
   Genes: DGOLGJ_02778

22. R hydroxy acyl CoA thioesterase  C121
   (R)-Hydroxydodecanoyl-5-en-CoA + H2O -> 3 Hydroxydodecanoic 5 en acid + CoA + H+  (cytosol)
   Genes: DGOLGJ_02702

23. R 3 Hydroxyacid Acyl CoA Synthetase  C121
   3 Hydroxydodecanoic 5 en acid + ATP + CoA -> (R)-Hydroxydodecanoyl-5-en-CoA + AMP + Diphosphate  (cytosol)
   Genes: DGOLGJ_04429 or DGOLGJ_04940 or DGOLGJ_04941

24. R  Hydroxyacyl CoANADP oxidoreductase
   3 oxo 6Z dodedecenyl CoA + H+ + NADPH <-> 3 hydroxy 6Z dodedecenyl CoA + NADP+  (cytosol)
   Genes: DGOLGJ_01649

25. 3 hydroxyacyl Coa dehydratase   R  3 hydroxy  6Z  dodedecenyl CoA
   3 hydroxy 6Z dodedecenyl CoA <-> Trans cis dodedec 2 6 dienoyl CoA + H2O  (cytosol)
   Genes: DGOLGJ_02778

26. R hydroxy acyl CoA thioesterase  C121d6
   3 hydroxy 6Z dodedecenyl CoA + H2O -> 3 Hydroxydodecanoic 6 en acid + CoA + H+  (cytosol)
   Genes: DGOLGJ_02702

27. R 3 Hydroxyacid Acyl CoA Synthetase  C121d6
   3 Hydroxydodecanoic 6 en acid + ATP + CoA -> 3 hydroxy 6Z dodedecenyl CoA + AMP + Diphosphate  (cytosol)
   Genes: DGOLGJ_04429 or DGOLGJ_04940 or DGOLGJ_04941

28. R  Hydroxyacyl CoANADP oxidoreductase
   3 oxo 5Z tetradecenyl CoA + H+ + NADPH <-> 3 hydroxy 5Z tetradecenyl CoA + NADP+  (cytosol)
   Genes: DGOLGJ_01649

29. 3 hydroxyacyl Coa dehydratase   3R  3 hydroxy  5Z  tetradecenyl CoA
   3 hydroxy 5Z tetradecenyl CoA <-> H2O + Trans cis tetradeca 2 5 dienoyl CoA  (cytosol)
   Genes: DGOLGJ_02778

30. R hydroxy acyl CoA thioesterase  C141
   3 hydroxy 5Z tetradecenyl CoA + H2O -> 3 hydroxy 5Z tetradecenic acid + CoA + H+  (cytosol)
   Genes: DGOLGJ_02702

31. R 3 Hydroxyacid Acyl CoA Synthetase  C141
   3 hydroxy 5Z tetradecenic acid + ATP + CoA -> 3 hydroxy 5Z tetradecenyl CoA + AMP + Diphosphate  (cytosol)
   Genes: DGOLGJ_04429 or DGOLGJ_04940 or DGOLGJ_04941

32. R  Hydroxyacyl CoANADP oxidoreductase
   3 oxo 7Z tetradecenyl CoA + H+ + NADPH <-> (R)-3-hydroxy-cis-myristol-7-eoyl-CoA + NADP+  (cytosol)
   Genes: DGOLGJ_01649

33. 3 hydroxyacyl Coa dehydratase   3R  3 hydroxy  7Z  tetradecenyl CoA
   (R)-3-hydroxy-cis-myristol-7-eoyl-CoA <-> H2O + Trans cis tetradeca 2 7 dienoyl CoA  (cytosol)
   Genes: DGOLGJ_02778

34. R hydroxy acyl CoA thioesterase  C141
   (R)-3-hydroxy-cis-myristol-7-eoyl-CoA + H2O -> 3 hydroxy cis myristol 7 en + CoA + H+  (cytosol)
   Genes: DGOLGJ_02702

35. R 3 Hydroxyacid Acyl CoA Synthetase  C141
   3 hydroxy cis myristol 7 en + ATP + CoA -> (R)-3-hydroxy-cis-myristol-7-eoyl-CoA + AMP + Diphosphate  (cytosol)
   Genes: DGOLGJ_04429 or DGOLGJ_04940 or DGOLGJ_04941

36. R  Hydroxyacyl CoANADP oxidoreductase
   3 oxo 5Z 8Z tetradec dienyl CoA + H+ + NADPH <-> 3 hydroxy 5Z 8Z tetradecedienyl CoA + NADP+  (cytosol)
   Genes: DGOLGJ_01649

37. 3 hydroxyacyl Coa dehydratase   3R  3 hydroxy 5Z 8Z  tetradecedienyl CoA
   3 hydroxy 5Z 8Z tetradecedienyl CoA <-> H2O + Trans cis cis tetradec 2 5 8 trienoyl CoA  (cytosol)
   Genes: DGOLGJ_02778

38. R hydroxy acyl CoA thioesterase  C142
   3 hydroxy 5Z 8Z tetradecedienyl CoA + H2O -> 3 hydroxy 5Z 8Z tetradecedienic acid + CoA + H+  (cytosol)
   Genes: DGOLGJ_02702

39. R 3 Hydroxyacid Acyl CoA Synthetase  C142
   3 hydroxy 5Z 8Z tetradecedienic acid + ATP + CoA -> 3 hydroxy 5Z 8Z tetradecedienyl CoA + AMP + Diphosphate  (cytosol)
   Genes: DGOLGJ_04429 or DGOLGJ_04940 or DGOLGJ_04941

40. 3R  3 Hydroxyacyl CoANADP oxidoreductase, EC 1.1.1.36
   3-Oxohexanoyl-CoA + H+ + NADPH <-> (R)-Hydroxyhexanoyl-CoA + NADP+  (cytosol)
   Genes: DGOLGJ_01649
   MetaNetX MNXR104023

41. 3 hydroxyacyl Coa dehydratase   3R  3 hydroxyhexanoyl CoA
   (R)-Hydroxyhexanoyl-CoA <-> H2O + Trans-Hex-2-enoyl-CoA  (cytosol)
   Genes: DGOLGJ_02778 or DGOLGJ_04937

42. R hydroxy acyl CoA thioesterase  C60
   (R)-Hydroxyhexanoyl-CoA + H2O -> 3 hydroxyhexanoic acid + CoA + H+  (cytosol)
   Genes: DGOLGJ_02702

43. R 3 Hydroxyacid Acyl CoA Synthetase  C60
   3 hydroxyhexanoic acid + ATP + CoA -> (R)-Hydroxyhexanoyl-CoA + AMP + Diphosphate  (cytosol)
   Genes: DGOLGJ_04429 or DGOLGJ_04940 or DGOLGJ_04941

44. 3R  3 Hydroxyacyl CoANADP oxidoreductase
   3 oxoheptanoyl CoA + H+ + NADPH <-> 3 Hydroxyheptanoyl CoA + NADP+  (cytosol)
   Genes: DGOLGJ_01649

45. 3 hydroxyacyl Coa dehydratase   3R  3 hydroxyheptanoyl CoA
   3 Hydroxyheptanoyl CoA <-> H2O + Hep 2 enoyl CoA  (cytosol)
   Genes: DGOLGJ_02778 or DGOLGJ_04937

46. R hydroxy acyl CoA thioesterase  C70
   3 Hydroxyheptanoyl CoA + H2O -> 3 hydroxyheptanoic acid + CoA + H+  (cytosol)
   Genes: DGOLGJ_02702

47. R 3 Hydroxyacid Acyl CoA Synthetase  C70
   3 hydroxyheptanoic acid + ATP + CoA -> 3 Hydroxyheptanoyl CoA + AMP + Diphosphate  (cytosol)
   Genes: DGOLGJ_04429 or DGOLGJ_04940 or DGOLGJ_04941

48. 3R  3 Hydroxyacyl CoANADP oxidoreductase, EC 1.1.1.36
   3-Oxooctanoyl-CoA + H+ + NADPH <-> (R)-Hydroxyoctanoyl-CoA + NADP+  (cytosol)
   Genes: DGOLGJ_01649
   MetaNetX MNXR104024

49. 3 hydroxyacyl Coa dehydratase   3R  3 hydroxyoctanoyl CoA
   (R)-Hydroxyoctanoyl-CoA <-> H2O + Trans-Oct-2-enoyl-CoA  (cytosol)
   Genes: DGOLGJ_02778 or DGOLGJ_04937

50. R hydroxy acyl CoA thioesterase  C80
   (R)-Hydroxyoctanoyl-CoA + H2O -> 3 hydroxyoctanoic acid + CoA + H+  (cytosol)
   Genes: DGOLGJ_02702

51. R 3 Hydroxyacid Acyl CoA Synthetase  C80
   3 hydroxyoctanoic acid + ATP + CoA -> (R)-Hydroxyoctanoyl-CoA + AMP + Diphosphate  (cytosol)
   Genes: DGOLGJ_04429 or DGOLGJ_04940 or DGOLGJ_04941

52. 3R  3 Hydroxyacyl CoANADP oxidoreductase
   3 Oxononanoyl CoA + H+ + NADPH <-> 3 Hydroxynonanoyl CoA + NADP+  (cytosol)
   Genes: DGOLGJ_01649

53. 3 hydroxyacyl Coa dehydratase   3R  3 hydroxynonanoyl CoA
   3 Hydroxynonanoyl CoA <-> H2O + Nona 2 enoyl CoA  (cytosol)
   Genes: DGOLGJ_02778 or DGOLGJ_04937

54. R hydroxy acyl CoA thioesterase  C90
   3 Hydroxynonanoyl CoA + H2O -> 3 hydroxynonanoic acid + CoA + H+  (cytosol)
   Genes: DGOLGJ_02702

55. R 3 Hydroxyacid Acyl CoA Synthetase  C90
   3 hydroxynonanoic acid + ATP + CoA -> 3 Hydroxynonanoyl CoA + AMP + Diphosphate  (cytosol)
   Genes: DGOLGJ_04429 or DGOLGJ_04940 or DGOLGJ_04941

56. R  Hydroxyacyl CoANADP oxidoreductase
   3 Oxophenyldecanoyl CoA + H+ + NADPH <-> 3 Hydroxyphenyldecanoyl CoA + NADP+  (cytosol)
   Genes: DGOLGJ_01649

57. 3 hydroxyacyl Coa dehydratase   3R  3 hydroxyphenyldecanoyl CoA
   3 Hydroxyphenyldecanoyl CoA <-> H2O + Phenyl deca 2 enoyl CoA  (cytosol)
   Genes: DGOLGJ_02778

58. R hydroxy phenyl acyl CoA thioesterase  Phenyl C100
   3 Hydroxyphenyldecanoyl CoA + H2O -> 3 Hydroxy 10 phenyldecanoic acid + CoA + H+  (cytosol)
   Genes: DGOLGJ_02702

59. R 3 Hydroxyacid Acyl CoA Synthetase  Phenyl C100
   3 Hydroxy 10 phenyldecanoic acid + ATP + CoA -> 3 Hydroxyphenyldecanoyl CoA + AMP + Diphosphate  (cytosol)
   Genes: DGOLGJ_04940 or DGOLGJ_04941

60. R  Hydroxyacyl CoANADP oxidoreductase
   3 Oxophenylbutanoyl CoA + H+ + NADPH <-> 3 Hydroxyphenylbutanoyl CoA + NADP+  (cytosol)
   Genes: DGOLGJ_01649

61. 3 hydroxyacyl Coa dehydratase   3R  3 hydroxyphenylbutanoyl CoA
   3 Hydroxyphenylbutanoyl CoA <-> H2O + 4 Phenyl but 2 enoyl CoA  (cytosol)
   Genes: DGOLGJ_02778

62. R hydroxy phenyl acyl CoA thioesterase  Phenyl C40
   3 Hydroxyphenylbutanoyl CoA + H2O -> 3 Hydroxyphenylbutanoic acid + CoA + H+  (cytosol)
   Genes: DGOLGJ_02702

63. R 3 Hydroxyacid Acyl CoA Synthetase  Phenyl C40
   3 Hydroxyphenylbutanoic acid + ATP + CoA -> 3 Hydroxyphenylbutanoyl CoA + AMP + Diphosphate  (cytosol)
   Genes: DGOLGJ_04940 or DGOLGJ_04941

64. R  Hydroxyacyl CoANADP oxidoreductase
   3 Oxophenylpentanoyl CoA + H+ + NADPH <-> 3 Hydroxyphenylpentanoyl CoA + NADP+  (cytosol)
   Genes: DGOLGJ_01649

65. 3 hydroxyacyl Coa dehydratase   3R  3 hydroxyphenylpentanoyl CoA
   3 Hydroxyphenylpentanoyl CoA <-> H2O + Phenyl pent 2 enoyl CoA  (cytosol)
   Genes: DGOLGJ_02778 or DGOLGJ_04937

66. R hydroxy phenyl acyl CoA thioesterase  Phenyl C50
   3 Hydroxyphenylpentanoyl CoA + H2O -> 3 Hydroxy 5 phenylpentanoic acic + CoA + H+  (cytosol)
   Genes: DGOLGJ_02702

67. R 3 Hydroxyacid Acyl CoA Synthetase  Phenyl C50
   3 Hydroxy 5 phenylpentanoic acic + ATP + CoA -> 3 Hydroxyphenylpentanoyl CoA + AMP + Diphosphate  (cytosol)
   Genes: DGOLGJ_04940 or DGOLGJ_04941

68. R  Hydroxyacyl CoANADP oxidoreductase
   3 Oxophenylhexanoyl CoA + H+ + NADPH <-> 3 Hydroxyphenylhexanoyl CoA + NADP+  (cytosol)
   Genes: DGOLGJ_01649

69. 3 hydroxyacyl Coa dehydratase   3R  3 hydroxyphenylhexanoyl CoA
   3 Hydroxyphenylhexanoyl CoA <-> H2O + Phenyl hexa 2 enoyl CoA  (cytosol)
   Genes: DGOLGJ_02778 or DGOLGJ_04937

70. R hydroxy phenyl acyl CoA thioesterase  Phenyl C60
   3 Hydroxyphenylhexanoyl CoA + H2O -> 3 Hydroxy 6 phenylhexanoic acid + CoA + H+  (cytosol)
   Genes: DGOLGJ_02702

71. R 3 Hydroxyacid Acyl CoA Synthetase  Phenyl C60
   3 Hydroxy 6 phenylhexanoic acid + ATP + CoA -> 3 Hydroxyphenylhexanoyl CoA + AMP + Diphosphate  (cytosol)
   Genes: DGOLGJ_04940 or DGOLGJ_04941

72. R  Hydroxyacyl CoANADP oxidoreductase
   3 Oxophenylheptanoyl CoA + H+ + NADPH <-> 3 Hydroxyphenylheptanoyl CoA + NADP+  (cytosol)
   Genes: DGOLGJ_01649

73. 3 hydroxyacyl Coa dehydratase   3R  3 hydroxyphenylheptanoyl CoA
   3 Hydroxyphenylheptanoyl CoA <-> H2O + Phenyl hepta 2 enoyl CoA  (cytosol)
   Genes: DGOLGJ_02778 or DGOLGJ_04937

74. R hydroxy phenyl acyl CoA thioesterase  Phenyl C70
   3 Hydroxyphenylheptanoyl CoA + H2O -> 3 Hydroxy 7 phenylheptanoic acid + CoA + H+  (cytosol)
   Genes: DGOLGJ_02702

75. R 3 Hydroxyacid Acyl CoA Synthetase  Phenyl C70
   3 Hydroxy 7 phenylheptanoic acid + ATP + CoA -> 3 Hydroxyphenylheptanoyl CoA + AMP + Diphosphate  (cytosol)
   Genes: DGOLGJ_04940 or DGOLGJ_04941

76. R  Hydroxyacyl CoANADP oxidoreductase
   3 Oxophenyloctanoyl CoA + H+ + NADPH <-> 3 Hydroxyphenyloctanoyl CoA + NADP+  (cytosol)
   Genes: DGOLGJ_01649

77. 3 hydroxyacyl Coa dehydratase   3R  3 hydroxyphenyloctanoyl CoA
   3 Hydroxyphenyloctanoyl CoA <-> H2O + Phenyl octa 2 enoyl CoA  (cytosol)
   Genes: DGOLGJ_02778 or DGOLGJ_04937

78. R hydroxy phenyl acyl CoA thioesterase  Phenyl C80
   3 Hydroxyphenyloctanoyl CoA + H2O -> 3 Hydroxy 8 phenyloctanoic acid + CoA + H+  (cytosol)
   Genes: DGOLGJ_02702

79. R 3 Hydroxyacid Acyl CoA Synthetase  Phenyl C80
   3 Hydroxy 8 phenyloctanoic acid + ATP + CoA -> 3 Hydroxyphenyloctanoyl CoA + AMP + Diphosphate  (cytosol)
   Genes: DGOLGJ_04940 or DGOLGJ_04941

80. R  Hydroxyacyl CoANADP oxidoreductase
   3 Oxophenylnonanoyl CoA + H+ + NADPH <-> 3 Hydroxyphenylnonanoyl CoA + NADP+  (cytosol)
   Genes: DGOLGJ_01649

81. 3 hydroxyacyl Coa dehydratase   3R  3 hydroxyphenylnonanoyl CoA
   3 Hydroxyphenylnonanoyl CoA <-> H2O + Phenyl nona 2 enoyl CoA  (cytosol)
   Genes: DGOLGJ_02778 or DGOLGJ_04937

82. R hydroxy phenyl acyl CoA thioesterase  Phenyl C90
   3 Hydroxyphenylnonanoyl CoA + H2O -> 3 Hydroxy 9 phenylnonanoic acid + CoA + H+  (cytosol)
   Genes: DGOLGJ_02702

83. R 3 Hydroxyacid Acyl CoA Synthetase  Phenyl C90
   3 Hydroxy 9 phenylnonanoic acid + ATP + CoA -> 3 Hydroxyphenylnonanoyl CoA + AMP + Diphosphate  (cytosol)
   Genes: DGOLGJ_04940 or DGOLGJ_04941

84. R  Hydroxyacyl CoANADP oxidoreductase
   3 Oxo 6 acetylthiohexanoyl CoA + H+ + NADPH <-> 3 Hydroxy 6 acetylthiohexanoyl CoA + NADP+  (cytosol)
   Genes: DGOLGJ_01649

85. 3 hydroxyacyl Coa dehydratase   3R  3 hydroxy 6 acetylthiohexanoyl CoA
   3 Hydroxy 6 acetylthiohexanoyl CoA <-> 6 acetylthiohex 2 enoyl CoA + H2O  (cytosol)
   Genes: DGOLGJ_02778 or DGOLGJ_04937

86. R hydroxy acetylthio acyl CoA thioesterase  Acetylthio C60
   3 Hydroxy 6 acetylthiohexanoyl CoA + H2O -> 3 Hydroxy 6acetylthiohexanoic acid + CoA + H+  (cytosol)
   Genes: DGOLGJ_02702

87. R 3 Hydroxyacid Acyl CoA Synthetase  Acetylthio C60
   3 Hydroxy 6acetylthiohexanoic acid + ATP + CoA -> 3 Hydroxy 6 acetylthiohexanoyl CoA + AMP + Diphosphate  (cytosol)
   Genes: DGOLGJ_04940 or DGOLGJ_04941

88. R 3 Hydroxyacid Acyl CoA Synthetase  C160
   3 Hydroxyhexadecanoic acid + ATP + CoA -> 3 Hydroxyhexadecanoyl CoA + AMP + Diphosphate  (cytosol)
   Genes: DGOLGJ_04429 or DGOLGJ_04940 or DGOLGJ_04941

89. 3 hydroxyacyl Coa dehydratase   3R  3 hydroxyhexadecanoyl CoA
   3 Hydroxyhexadecanoyl CoA <-> H2O + Trans-Hexadec-2-enoyl-CoA  (cytosol)
   Genes: DGOLGJ_02778

90. R hydroxy acyl CoA thioesterase  C160
   3 Hydroxyhexadecanoyl CoA + H2O -> 3 Hydroxyhexadecanoic acid + CoA + H+  (cytosol)
   Genes: DGOLGJ_02702

91. R 3 Hydroxyacid Acyl CoA Synthetase  C50
   3 Hydroxypentanoic acid + ATP + CoA -> 3 Hydroxpypentoyl CoA + AMP + Diphosphate  (cytosol)
   Genes: DGOLGJ_04429 or DGOLGJ_04940 or DGOLGJ_04941

92. 3 hydroxyacyl Coa dehydratase   3R  3 hydroxypentanoyl CoA
   3 Hydroxpypentoyl CoA <-> H2O + Pent-2-enoyl-CoA  (cytosol)
   Genes: DGOLGJ_02778 or DGOLGJ_04937

93. R hydroxy acyl CoA thioesterase  C50
   3 Hydroxpypentoyl CoA + H2O -> 3 Hydroxypentanoic acid + CoA + H+  (cytosol)
   Genes: DGOLGJ_02702

94. R 3 Hydroxyacid Acyl CoA Synthetase  Acetylthio C40
   3 Hydroxy 4 acetylthiobutanoic acid + ATP + CoA -> 3 Hydroxy 4 acetylthiobutanyl CoA + AMP + Diphosphate  (cytosol)
   Genes: DGOLGJ_04940 or DGOLGJ_04941

95. 3 hydroxyacyl Coa dehydratase   3R  3 hydroxy 4 acetylthiobutanoyl CoA
   3 Hydroxy 4 acetylthiobutanyl CoA <-> 4 acetylthiobut 2 enoyl CoA + H2O  (cytosol)
   Genes: DGOLGJ_02778

96. R hydroxy acetylthio acyl CoA thioesterase  Acetylthio C40
   3 Hydroxy 4 acetylthiobutanyl CoA + H2O -> 3 Hydroxy 4 acetylthiobutanoic acid + CoA + H+  (cytosol)
   Genes: DGOLGJ_02702

Genes: DGOLGJ_02011, DGOLGJ_04429, DGOLGJ_04940, DGOLGJ_04941, DGOLGJ_02702, DGOLGJ_02778, DGOLGJ_04937, DGOLGJ_01649

Subsystem: PHAs Metabolism